Pathway: Biosynthesis of nucleotide sugars - Staphylococcus aureus subsp. aureus ST228/10388 (MRSA)
KEGG pathway saut01250
Organism: Staphylococcus aureus subsp. aureus ST228/10388 (MRSA) (Prokaryotes > Bacteria > Bacilli > Staphylococcus)
Derived from the reference map by orthology, which does not show that the pathway is active here.
Class: Pathway map

UDP-MurNAc biosynthesis, Fru-6P => UDP-MurNAc (module M00995, complete in this genome):
(1) D-Fructose 6-phosphate => D-Glucosamine 6-phosphate. L-Glutamine + D-Fructose 6-phosphate <=> L-Glutamate + D-Glucosamine 6-phosphate (R00768, EC 2.6.1.16). Catalysed by glutamine---fructose-6-phosphate transaminase (isomerizing): glmS (SAI1T1_2015910).
(2) D-Glucosamine 6-phosphate => alpha-D-Glucosamine 1-phosphate. alpha-D-Glucosamine 1-phosphate <=> D-Glucosamine 6-phosphate (R02060, EC 5.4.2.10). Catalysed by phosphoglucosamine mutase: glmM (SAI1T1_2015960).
(3) alpha-D-Glucosamine 1-phosphate => N-Acetyl-alpha-D-glucosamine 1-phosphate. Acetyl-CoA + alpha-D-Glucosamine 1-phosphate <=> CoA + N-Acetyl-alpha-D-glucosamine 1-phosphate (R05332, EC 2.3.1.157). Catalysed by bifunctional UDP-N-acetylglucosamine pyrophosphorylase / glucosamine-1-phosphate N-acetyltransferase: gcaD (SAI1T1_2003700).
(4) N-Acetyl-alpha-D-glucosamine 1-phosphate => UDP-N-acetyl-alpha-D-glucosamine. UTP + N-Acetyl-alpha-D-glucosamine 1-phosphate <=> Diphosphate + UDP-N-acetyl-alpha-D-glucosamine (R00416, EC 2.7.7.23). Catalysed by bifunctional UDP-N-acetylglucosamine pyrophosphorylase / glucosamine-1-phosphate N-acetyltransferase: gcaD.
(5) UDP-N-acetyl-alpha-D-glucosamine => UDP-N-acetyl-3-(1-carboxyvinyl)-D-glucosamine. Phosphoenolpyruvate + UDP-N-acetyl-alpha-D-glucosamine <=> UDP-N-acetyl-3-(1-carboxyvinyl)-D-glucosamine + Orthophosphate (R00660, EC 2.5.1.7). Catalysed by UDP-N-acetylglucosamine 1-carboxyvinyltransferase: murA1 (SAI1T1_2015470), murZ (SAI1T1_2015640).
(6) UDP-N-acetyl-3-(1-carboxyvinyl)-D-glucosamine => UDP-N-acetylmuramate. UDP-N-acetylmuramate + NAD+ <=> UDP-N-acetyl-3-(1-carboxyvinyl)-D-glucosamine + NADH + H+ (R03191, EC 1.3.1.98). Catalysed by UDP-N-acetylmuramate dehydrogenase: murB (SAI1T1_2005730). Alternatively: UDP-N-acetylmuramate + NADP+ <=> UDP-N-acetyl-3-(1-carboxyvinyl)-D-glucosamine + NADPH + H+ (R03192, EC 1.3.1.98). Catalysed by UDP-N-acetylmuramate dehydrogenase: murB.

UDP-L-FucNAc biosynthesis, UDP-GlcNAc => UDP-L-FucNAc (module M00923, complete in this genome):
(1) UDP-N-acetyl-alpha-D-glucosamine => UDP-2-acetamido-2,6-dideoxy-beta-L-arabino-hexos-4-ulose. UDP-N-acetyl-alpha-D-glucosamine <=> UDP-2-acetamido-2,6-dideoxy-beta-L-arabino-hexos-4-ulose + H2O (R09697, EC 4.2.1.115). Catalysed by UDP-N-acetylglucosamine 4,6-dehydratase: capE (SAI1T1_2001080).
(2) UDP-2-acetamido-2,6-dideoxy-beta-L-arabino-hexos-4-ulose <=> UDP-2-acetamido-2,6-dideoxy-beta-L-lyxo-4-hexulose (R12553, EC 1.1.1.367). Catalysed by UDP-2-acetamido-2,6-beta-L-arabino-hexul-4-ose reductase: cap5F (SAI1T1_2001090).
(3) UDP-2-acetamido-2,6-dideoxy-beta-L-lyxo-4-hexulose => UDP-2-acetamido-2,6-dideoxy-beta-L-talose. UDP-2-acetamido-2,6-dideoxy-beta-L-lyxo-4-hexulose + NADPH + H+ <=> UDP-2-acetamido-2,6-dideoxy-beta-L-talose + NADP+ (R12552, EC 1.1.1.367). Catalysed by UDP-2-acetamido-2,6-beta-L-arabino-hexul-4-ose reductase: cap5F.
(4) UDP-2-acetamido-2,6-dideoxy-beta-L-talose <=> UDP-N-acetyl-beta-L-fucosamine (R10676, EC 5.1.3.28). Catalysed by UDP-N-acetyl-L-fucosamine synthase: capG (SAI1T1_2001100).

UDP-Glc biosynthesis, Glc => UDP-Glc (module M00549, complete in this genome):
(1) alpha-D-Glucose => alpha-D-Glucose 6-phosphate. ATP + alpha-D-Glucose <=> ADP + alpha-D-Glucose 6-phosphate (R01786, EC 2.7.1.2). Catalysed by glucokinase: glcK (SAI1T1_2011220).
(2) alpha-D-Glucose 6-phosphate => D-Glucose 1-phosphate. D-Glucose 1-phosphate <=> alpha-D-Glucose 6-phosphate (R00959, EC 5.4.2.2). Catalysed by phosphoglucomutase: SAI1T1_2018550.
(3) D-Glucose 1-phosphate => UDP-glucose. UTP + D-Glucose 1-phosphate <=> Diphosphate + UDP-glucose (R00289, EC 2.7.7.9). Catalysed by UTP--glucose-1-phosphate uridylyltransferase: gtaB (SAI1T1_2018600).

UDP-ManNAcA biosynthesis, UDP-GlcNAc => UDP-ManNAcA (module M01014, complete in this genome):
(1) UDP-N-acetyl-alpha-D-glucosamine <=> UDP-N-acetyl-D-mannosamine (R00420, EC 5.1.3.14). Catalysed by UDP-N-acetylglucosamine 2-epimerase (non-hydrolysing): capP (SAI1T1_2001190), mnaA (SAI1T1_2015540).
(2) UDP-N-acetyl-D-mannosamine => UDP-N-acetyl-D-mannosaminouronate. UDP-N-acetyl-D-mannosamine + 2 NAD+ + H2O <=> UDP-N-acetyl-D-mannosaminouronate + 2 NADH + 2 H+ (R03317, EC 1.1.1.336). Catalysed by UDP-N-acetyl-D-mannosaminuronic acid dehydrogenase: capO (SAI1T1_2001180).

Further reactions:
UDP-N-acetyl-alpha-D-glucosamine => UDP-2-acetamido-4-dehydro-2,6-dideoxyglucose. UDP-N-acetyl-alpha-D-glucosamine <=> UDP-2-acetamido-4-dehydro-2,6-dideoxyglucose + H2O (R10266, EC 4.2.1.135). Catalysed by UDP-N-acetylglucosamine 4,6-dehydratase: SAI1T1_2001070.
D-Fructose 6-phosphate <=> D-Mannose 6-phosphate. D-Mannose 6-phosphate <=> D-Fructose 6-phosphate (R00772, EC 5.3.1.8). Catalysed by mannose-6-phosphate isomerase: pmi2 (SAI1T1_2015790), pmi (SAI1T1_2019790).
UDP-glucose <=> UDP-alpha-D-galactose (R00291, EC 5.1.3.2). Catalysed by UDP-glucose 4-epimerase: SAI1T1_2000830.
alpha-D-Glucose 6-phosphate <=> D-Fructose 6-phosphate (R13199, EC 5.3.1.9). Catalysed by glucose-6-phosphate isomerase: SAI1T1_2006730.
D-Fructose => D-Fructose 6-phosphate. ATP + D-Fructose <=> ADP + D-Fructose 6-phosphate (R00760, EC 2.7.1.4). Catalysed by fructokinase: SAI1T1_2014970.

Modules complete in this genome:
UDP-Glc biosynthesis, Glc => UDP-Glc (M00549)
UDP-L-FucNAc biosynthesis, UDP-GlcNAc => UDP-L-FucNAc (M00923)
UDP-GlcNAc biosynthesis, prokaryotes, Fru-6P => UDP-GlcNAc (M00909)
UDP-MurNAc biosynthesis, Fru-6P => UDP-MurNAc (M00995)
UDP-ManNAcA biosynthesis, UDP-GlcNAc => UDP-ManNAcA (M01014)
